AGORA2 Acinetobacter baumannii AB TG19617: Glyoxylate and dicarboxylate metabolism
Organism: Acinetobacter baumannii AB TG19617
12 reactions and 15 genes.

reaction | equation | compartment | EC | gene rule | PMID
FORAMD: formamidase | Formamide + H2O → Formate + Ammonium | cytosol | 3.5.1.49 | - | -
FDH: Formate Dehydrogenase | Formate + NAD+ → CO2 + NADH | cytosol | 1.2.1.2 | B770_RS0115560 or B770_RS0115565 | -
GLFRDO: glu-L[c]:ferredoxin oxidoreductase (transaminating) | Oxidized ferredoxin + 2 L-glutamate ⇌ 2-Oxoglutarate + Reduced ferredoxin + L-glutamine | cytosol | 1.4.7.1 | 1221273.3.653_5.peg | -
GLXS: Glyoxylate synthase, reversible | CoA + H+ + L-malate ⇌ Acetyl-CoA + glyoxylate + H2O | cytosol | 2.3.3.9 | 1221273.3.134_45.peg | -
GLXO1: Glyoxylate Oxidase | glyoxylate + H2O + NAD+ → 2 H+ + NADH + oxalate(2-) | cytosol | - | B770_RS0118295 or B770_RS0106460 or B770_RS0110670 or B770_RS0115175 or B770_RS0103625 or B770_RS0114205 | -
GLYCLTDx: Glycolate dehydrogenase (NAD) | glyoxylate + H+ + NADH → glycolate + NAD+ | cytosol | 1.1.1.26 | B770_RS0104450 and B770_RS0104450 | -
GLYCLTDy: Glycolate Dehydrogenase (NADP) | glyoxylate + H+ + NADPH → glycolate + NADP+ | cytosol | 1.1.1.79 | B770_RS0104450 and B770_RS0104450 | -
HPYRI: hydroxypyruvate isomerase | 3-hydroxypyruvate ⇌ 2-Hydroxy-3-oxopropanoate | cytosol | 5.3.1.22 | B770_RS0111420 | -
PGLYCP: Phosphoglycolate Phosphatase | 2-phosphonatoglycolate(3-) + H2O → glycolate + phosphate | cytosol | 3.1.3.18 | B770_RS0113375 or B770_RS0105775 | -
TARCGLYL: (R,R)-tartrate carboxy-lyase (D-glycerate-forming) | H+ + L-tartrate ⇌ CO2 + D-glycerate | cytosol | 4.1.1.73 | B770_RS0113240 and B770_RS0113240 | -
TARTRDH: tartrate dehydrogenase | NAD+ + L-tartrate ⇌ H+ + NADH + Oxaloglycolate | cytosol | 1.1.1.93 | B770_RS0113240 and B770_RS0113240 | -
TARTRDH2: meso-Tartaric acid:NAD+ oxidoreductase | NAD+ + meso-Tartrate ⇌ H+ + NADH + Oxaloglycolate | cytosol | 1.1.1.93 | B770_RS0113240 and B770_RS0113240 | -